One subsystem of KBase model GCF_000471025.2, a genome-scale metabolic model of Chlamydia gallinacea 08-1274/3: 4 reactions and 2 genes.
The model file names no subsystems; reactions are grouped by the subsystem or pathway that their identifiers have in BiGG, VMH, KEGG or MetaCyc, so a group may be only a fragment of its pathway.

reaction | equation | compartment | EC | gene rule | PMID
ATP:alpha-D-glucose-1-phosphate adenylyltransferase | ATP + Glucose-1-phosphate <=> PPi + ADPglucose | cytosol | 2.7.7.27 | M787_RS02605 | -
Amylomaltase (maltotriose) | Maltose + Amylotriose <=> D-Glucose + Maltotetraose | cytosol | 2.4.1.25, 2.4.1.8, 3.2.1.20 | M787_RS04040 | -
Amylomaltase (maltotetraose) | Maltose + Maltotetraose <=> D-Glucose + Maltopentaose | cytosol | 2.4.1.25, 2.4.1.8, 3.2.1.20 | M787_RS04040 | -
Amylomaltase (maltopentaose) | Maltose + Maltopentaose <=> D-Glucose + Maltohexaose | cytosol | 2.4.1.25, 2.4.1.8, 3.2.1.20 | M787_RS04040 | -

Genes: M787_RS04040, M787_RS02605

Subsystem: Starch and sucrose metabolism